One subsystem of AGORA2 Streptococcus mutans TCI 268, a genome-scale metabolic model of Streptococcus mutans TCI 268, version 2.01: 7 reactions and 15 genes.

- Farnesyl diphosphate <=> alpha-Farnesene + Diphosphate in the cytosol. (2E,6E)-farnesyl-diphosphate diphosphate-lyase(alpha-farnesene-forming), encoded by KC3_RS0103355 or WP_002264796.1.
- 2 H+ + Hydroxymethylglutaryl-CoA + 2 NADH => CoA + (R)-mevalonate + 2 NAD+ in the cytosol. Hydroxymethylglutaryl CoA reductase (ir) (EC 1.1.1.88), encoded by KC3_RS0104075.
- ATP + (R)-mevalonate => (R)-5-phosphonatomevalonate(3-) + ADP + H+ in the cytosol. Mevalonate Kinase (ATP) Cytosol, encoded by (WP_002265109.1 or KC3_RS0100760) or (WP_002265001.1 or KC3_RS0107955).
- (R)-5-phosphonatomevalonate(3-) + ATP => (R)-5-Diphosphomevalonate + ADP in the cytosol. Phosphomevalonate Kinase, Cytosol, encoded by WP_002273171.1 or KC3_RS0104055.
- (R)-5-Diphosphomevalonate + ATP => ADP + CO2 + Isopentenyl diphosphate + phosphate in the cytosol. Diphosphomevalonate Decarboxylase, Cytosol, encoded by (WP_002271087.1 or KC3_RS0104050) or WP_019318794.1.
- Isopentenyl diphosphate <=> Dimethylallyl diphosphate in the cytosol. Isopentenyl-Diphosphate D-Isomerase (EC 5.3.3.2), encoded by KC3_RS0104060.
- CoA + H+ + Hydroxymethylglutaryl-CoA <=> Acetoacetyl-CoA + Acetyl-CoA + H2O in the cytosol. Hydroxymethylglutaryl CoA synthase (EC 2.3.3.10), encoded by KC3_RS0104080 or WP_002273854.1.

Subsystem: Squalene and cholesterol synthesis